tarmodelcandida (hongzhonglu/AlphaGEM): Alanine, aspartate and glutamate metabolism
Organism: an organism or community that the file does not name
16 reactions and 15 genes.

reaction | equation | compartment | EC | gene rule | PMID
1-pyrroline-5-carboxylate dehydrogenase | 1-pyrroline-5-carboxylate + 2 H2O + NAD → H+ + L-glutamate + NADH | mitochondrion | 1.2.1.88 | Q5AK46 | 387737
L-alanine transaminase | 2-oxoglutarate + L-alanine ⇌ L-glutamate + pyruvate | mitochondrion | 2.6.1.2 | A0A1D8PJP4 | -
aspartate transaminase | 2-oxoglutarate + L-aspartate ⇌ L-glutamate + oxaloacetate | compartment p | 2.6.1.1 | A0A1D8PHC9 | 9288922
Monoamide of a dicarboxylic acid amidohydrolase | H2O + 2-Oxoglutaramate ⇌ 2-oxoglutarate + ammonium | cytosol | 3.5.1.3 | Q59WF0 | -
4-aminobutyrate transaminase | 2-oxoglutarate + gamma-aminobutyrate → L-glutamate + succinic semialdehyde | cytosol | 2.6.1.19 | A0A1D8PH55 | 10590462
aspartate transaminase | 2-oxoglutarate + L-aspartate ⇌ L-glutamate + oxaloacetate | cytosol | 2.6.1.1 | A0A1D8PHC9 | 1859361
glutamate decarboxylase | H+ + L-glutamate → CO2 + gamma-aminobutyrate | cytosol | 4.1.1.15 | A0A1D8PF79 | 11031268
glutamate dehydrogenase (NAD) | H2O + L-glutamate + NAD → 2-oxoglutarate + ammonium + H+ + NADH | cytosol | 1.4.1.2 | A0A1D8PI00 | 14554197
glutamate dehydrogenase (NADP) | 2-oxoglutarate + ammonium + H+ + NADPH → H2O + L-glutamate + NADP(+) | cytosol | 1.4.1.4 | A0A1D8PMH8 | -
glutamine synthetase | ammonium + ATP + L-glutamate → ADP + H+ + L-glutamine + phosphate | cytosol | 6.3.1.2 | A0A1D8PSY1 | 9611819
asparagine synthase (glutamine-hydrolysing) | ATP + H2O + L-aspartate + L-glutamine → AMP + diphosphate + H+ + L-asparagine + L-glutamate | cytosol | 6.3.5.4 | A0A1D8PIB2 | 9881155
L-asparaginase | H2O + L-asparagine → ammonium + L-aspartate | cytosol | 3.5.1.1 | A0A1D8PU58 | 8026756
glutamate synthase (NADH2) | 2-oxoglutarate + H+ + L-glutamine + NADH → 2 L-glutamate + NAD | cytosol | 1.4.1.14 | A0A1D8PDU9 | 9657994
glutaminase | H2O + L-glutamine → ammonium + L-glutamate | cytosol | - | A0A1D8PCS7 | 3309138
glutamine-fructose-6-phosphate transaminase | D-fructose 6-phosphate + L-glutamine → alpha-D-glucosamine 6-phosphate + L-glutamate | cytosol | 2.6.1.16 | P53704 | 2656689
succinate-semialdehyde dehydrogenase (NADP) | H2O + NADP(+) + succinic semialdehyde → 2 H+ + NADPH + succinate | cytosol | 1.2.1.16 | A0A1D8PM94 | 11031268

Genes: Q5AK46, A0A1D8PH55, A0A1D8PIB2, A0A1D8PHC9, A0A1D8PF79, A0A1D8PI00, A0A1D8PMH8, A0A1D8PDU9, A0A1D8PCS7, A0A1D8PSY1, P53704, A0A1D8PJP4, A0A1D8PU58, A0A1D8PM94, Q59WF0